# Microbial metabolism in diverse environments - Mycobacterium sp. MS1601 (part 1 of 2)
KEGG pathway myw01120
Organism: Mycobacterium sp. MS1601 (Prokaryotes > Bacteria > Actinomycetota > Mycobacterium)
Derived from the reference map by orthology, which does not show that the pathway is active here.
Only part of this genome's gene assignments is listed here.
Class: Pathway map

[Pentose phosphate pathway (Pentose phosphate cycle) (module M00004, complete in this genome)]
(1) beta-D-Glucose 6-phosphate <=> D-Glucono-1,5-lactone 6-phosphate. beta-D-Glucose 6-phosphate + NADP+ <=> D-Glucono-1,5-lactone 6-phosphate + NADPH + H+ (R02736, EC 1.1.1.363, 1.1.1.49). Catalysed by glucose-6-phosphate 1-dehydrogenase: BVC93_00505, BVC93_07275, BVC93_14335, BVC93_23420, BVC93_28435. Alternatively: beta-D-Glucose 6-phosphate + NAD+ <=> D-Glucono-1,5-lactone 6-phosphate + NADH + H+ (R10907, EC 1.1.1.363). Catalysed by glucose-6-phosphate 1-dehydrogenase: BVC93_00505, BVC93_07275, BVC93_14335, BVC93_23420, BVC93_28435.
(2) D-Glucono-1,5-lactone 6-phosphate <=> 6-Phospho-D-gluconate. D-Glucono-1,5-lactone 6-phosphate + H2O <=> 6-Phospho-D-gluconate (R02035, EC 3.1.1.31). Catalysed by 6-phosphogluconolactonase: BVC93_28445.
(3) 6-Phospho-D-gluconate <=> D-Ribulose 5-phosphate. 6-Phospho-D-gluconate + NADP+ <=> D-Ribulose 5-phosphate + CO2 + NADPH + H+ (R01528, EC 1.1.1.44). Catalysed by 6-phosphogluconate dehydrogenase: BVC93_07270, BVC93_12060, BVC93_26340. Alternatively: 6-Phospho-D-gluconate + NAD+ <=> D-Ribulose 5-phosphate + CO2 + NADH + H+ (R10221, EC 1.1.1.343). Catalysed by 6-phosphogluconate dehydrogenase: BVC93_07270, BVC93_12060, BVC93_26340.
(4) D-Ribulose 5-phosphate <=> D-Xylulose 5-phosphate (R01529, EC 5.1.3.1). Catalysed by ribulose-phosphate 3-epimerase: BVC93_08055, BVC93_25800, BVC93_28640.
(5) From the product of step 3: D-Ribulose 5-phosphate <=> D-Ribose 5-phosphate. D-Ribose 5-phosphate <=> D-Ribulose 5-phosphate (R01056, EC 5.3.1.6). Catalysed by ribose 5-phosphate isomerase B: BVC93_20645, BVC93_27770.
(6) D-Ribose 5-phosphate + D-Xylulose 5-phosphate <=> Sedoheptulose 7-phosphate + D-Glyceraldehyde 3-phosphate. Sedoheptulose 7-phosphate + D-Glyceraldehyde 3-phosphate <=> D-Ribose 5-phosphate + D-Xylulose 5-phosphate (R01641, EC 2.2.1.1). Catalysed by transketolase: BVC93_25795, BVC93_28425.
(7) Sedoheptulose 7-phosphate + D-Glyceraldehyde 3-phosphate <=> D-Erythrose 4-phosphate + D-Fructose 6-phosphate (R08575, EC 2.2.1.2). Catalysed by transaldolase: BVC93_28430.
(8) D-Erythrose 4-phosphate + D-Xylulose 5-phosphate <=> D-Fructose 6-phosphate + D-Glyceraldehyde 3-phosphate. D-Fructose 6-phosphate + D-Glyceraldehyde 3-phosphate <=> D-Erythrose 4-phosphate + D-Xylulose 5-phosphate (R01067, EC 2.2.1.1). Catalysed by transketolase: BVC93_25795, BVC93_28425.
(9) D-Fructose 6-phosphate <=> alpha-D-Glucose 6-phosphate. alpha-D-Glucose 6-phosphate <=> D-Fructose 6-phosphate (R13199, EC 5.3.1.9). Catalysed by glucose-6-phosphate isomerase: BVC93_06625.
(10) alpha-D-Glucose 6-phosphate <=> beta-D-Glucose 6-phosphate (R02739, EC 5.3.1.9). Catalysed by glucose-6-phosphate isomerase: BVC93_06625.

[Trans-cinnamate degradation, trans-cinnamate => acetyl-CoA (module M00545, complete in this genome)]
(1) trans-Cinnamate <=> cis-3-(3-Carboxyethenyl)-3,5-cyclohexadiene-1,2-diol. trans-Cinnamate + Oxygen + NADH + H+ <=> cis-3-(3-Carboxyethenyl)-3,5-cyclohexadiene-1,2-diol + NAD+ (R06783, EC 1.14.12.19). Catalysed by 3-phenylpropionate/trans-cinnamate dioxygenase ferredoxin reductase component: BVC93_04075, BVC93_18875, BVC93_26495; 3-phenylpropionate/trans-cinnamate dioxygenase subunit alpha: BVC93_18865; 3-phenylpropionate/trans-cinnamate dioxygenase ferredoxin component: BVC93_04065, BVC93_18870.
(2) cis-3-(3-Carboxyethenyl)-3,5-cyclohexadiene-1,2-diol <=> trans-2,3-Dihydroxycinnamate. cis-3-(3-Carboxyethenyl)-3,5-cyclohexadiene-1,2-diol + NAD+ <=> trans-2,3-Dihydroxycinnamate + NADH + H+ (R06785, EC 1.3.1.87). Catalysed by 2,3-dihydroxy-2,3-dihydrophenylpropionate dehydrogenase: BVC93_18890.
(3) From the substrate of step 1: trans-Cinnamate => trans-3-Hydroxycinnamate. Reaction R06781.
(4) trans-3-Hydroxycinnamate <=> trans-2,3-Dihydroxycinnamate. trans-3-Hydroxycinnamate + Oxygen + NADH + H+ <=> trans-2,3-Dihydroxycinnamate + H2O + NAD+ (R06787, EC 1.14.13.127). Catalysed by 3-(3-hydroxy-phenyl)propionate hydroxylase: BVC93_13660.
(5) trans-2,3-Dihydroxycinnamate <=> 2-Hydroxy-6-ketononatrienedioate. trans-2,3-Dihydroxycinnamate + Oxygen <=> 2-Hydroxy-6-ketononatrienedioate (R06788, EC 1.13.11.16). Catalysed by 2,3-dihydroxyphenylpropionate 1,2-dioxygenase: mhpB (BVC93_18855).
(6) 2-Hydroxy-6-ketononatrienedioate <=> 2-Hydroxy-2,4-pentadienoate. 2-Hydroxy-6-ketononatrienedioate + H2O <=> 2-Hydroxy-2,4-pentadienoate + Fumarate (R06789, EC 3.7.1.14). Catalysed by 2-hydroxy-6-oxonona-2,4-dienedioate hydrolase: BVC93_18885.
(7) 2-Hydroxy-2,4-pentadienoate <=> 4-Hydroxy-2-oxopentanoate. 2-Hydroxy-2,4-pentadienoate + H2O <=> 4-Hydroxy-2-oxopentanoate (R02601, EC 4.2.1.80). Catalysed by 2-keto-4-pentenoate hydratase: BVC93_08920, BVC93_18850.
(8) 4-Hydroxy-2-oxopentanoate <=> Acetaldehyde. Acetaldehyde + Pyruvate <=> 4-Hydroxy-2-oxopentanoate (R00750, EC 4.1.3.39). Catalysed by 4-hydroxy 2-oxovalerate aldolase: BVC93_08910, BVC93_16785, BVC93_18840.
(9) Acetaldehyde <=> Acetyl-CoA. Acetaldehyde + CoA + NAD+ <=> Acetyl-CoA + NADH + H+ (R00228, EC 1.2.1.10). Catalysed by acetaldehyde dehydrogenase: BVC93_08915, BVC93_16790, BVC93_18845.

[Formaldehyde assimilation, ribulose monophosphate pathway (module M00345, complete in this genome)]
(1) D-Ribulose 5-phosphate + Formaldehyde <=> D-arabino-Hex-3-ulose 6-phosphate (R05338, EC 4.1.2.43). Catalysed by 3-hexulose-6-phosphate synthase: BVC93_00500.
(2) D-arabino-Hex-3-ulose 6-phosphate <=> D-Fructose 6-phosphate (R05339, EC 5.3.1.27). Catalysed by 6-phospho-3-hexuloisomerase: BVC93_00495, BVC93_26470.
(3) D-Fructose 6-phosphate <=> D-Fructose 1,6-bisphosphate. ATP + D-Fructose 6-phosphate <=> ADP + D-Fructose 1,6-bisphosphate (R00756, EC 2.7.1.11). Catalysed by ATP-dependent phosphofructokinase / diphosphate-dependent phosphofructokinase: BVC93_00155.
(4) D-Fructose 1,6-bisphosphate <=> D-Glyceraldehyde 3-phosphate. D-Fructose 1,6-bisphosphate <=> Glycerone phosphate + D-Glyceraldehyde 3-phosphate (R01068, EC 4.1.2.13). Catalysed by fructose-bisphosphate aldolase, class I: BVC93_25815; fructose-bisphosphate aldolase, class II: BVC93_10960, BVC93_16690, BVC93_23885.

[Phosphate acetyltransferase-acetate kinase pathway, acetyl-CoA => acetate (module M00579, complete in this genome)]
(1) Acetyl-CoA <=> Acetyl phosphate. Acetyl-CoA + Orthophosphate <=> CoA + Acetyl phosphate (R00230, EC 2.3.1.8). Catalysed by phosphate acetyltransferase: BVC93_16900.
(2) Acetyl phosphate <=> Acetate. ATP + Acetate <=> ADP + Acetyl phosphate (R00315, EC 2.7.2.1). Catalysed by acetate kinase: BVC93_16905.

[CAM (Crassulacean acid metabolism), dark (module M00168, complete in this genome)]
(1) Phosphoenolpyruvate + CO2 <=> Oxaloacetate. Orthophosphate + Oxaloacetate <=> H2O + Phosphoenolpyruvate + CO2 (R00345, EC 4.1.1.31). Catalysed by phosphoenolpyruvate carboxylase: BVC93_28485.
(2) Oxaloacetate <=> (S)-Malate. (S)-Malate + NAD+ <=> Oxaloacetate + NADH + H+ (R00342, EC 1.1.1.37). Catalysed by malate dehydrogenase: BVC93_02405.

[Reductive pentose phosphate cycle (Calvin cycle) (module M00165, partly present)]
(1) CO2 + D-Ribulose 1,5-bisphosphate <=> 3-Phospho-D-glycerate. D-Ribulose 1,5-bisphosphate + CO2 + H2O <=> 2 3-Phospho-D-glycerate (R00024, EC 4.1.1.39). Catalysed by ribulose-bisphosphate carboxylase large chain: rbcL (BVC93_25820).
(2) 3-Phospho-D-glycerate <=> 3-Phospho-D-glyceroyl phosphate. ATP + 3-Phospho-D-glycerate <=> ADP + 3-Phospho-D-glyceroyl phosphate (R01512, EC 2.7.2.3). Catalysed by phosphoglycerate kinase: BVC93_28515.
(3) 3-Phospho-D-glyceroyl phosphate <=> D-Glyceraldehyde 3-phosphate. D-Glyceraldehyde 3-phosphate + Orthophosphate + NAD+ <=> 3-Phospho-D-glyceroyl phosphate + NADH + H+ (R01061, EC 1.2.1.12). Catalysed by glyceraldehyde 3-phosphate dehydrogenase (phosphorylating): BVC93_28520.
(4) D-Glyceraldehyde 3-phosphate <=> Glycerone phosphate (R01015, EC 5.3.1.1). Catalysed by triosephosphate isomerase (TIM): BVC93_28510.
(5) D-Glyceraldehyde 3-phosphate + Glycerone phosphate <=> D-Fructose 1,6-bisphosphate. Reaction R01068 (BVC93_25815, BVC93_10960, BVC93_16690, BVC93_23885), as in step 4 of module M00345.
(6) D-Fructose 1,6-bisphosphate <=> D-Fructose 6-phosphate. D-Fructose 1,6-bisphosphate + H2O <=> D-Fructose 6-phosphate + Orthophosphate (R00762, EC 3.1.3.11). Catalysed by fructose-1,6-bisphosphatase I / sedoheptulose-1,7-bisphosphatase: BVC93_25965; fructose-1,6-bisphosphatase II: BVC93_17835.
(7) D-Fructose 6-phosphate + D-Glyceraldehyde 3-phosphate <=> D-Erythrose 4-phosphate + D-Xylulose 5-phosphate. Reaction R01067 (BVC93_25795, BVC93_28425), as in step 8 of module M00004.
(8) D-Erythrose 4-phosphate + Glycerone phosphate <=> Sedoheptulose 1,7-bisphosphate. Sedoheptulose 1,7-bisphosphate <=> Glycerone phosphate + D-Erythrose 4-phosphate (R01829, EC 4.1.2.13). Catalysed by fructose-bisphosphate aldolase, class I: BVC93_25815; fructose-bisphosphate aldolase, class II: BVC93_10960, BVC93_16690, BVC93_23885.
(9) From the product of step 7: D-Erythrose 4-phosphate + D-Fructose 6-phosphate <=> Sedoheptulose 7-phosphate + D-Glyceraldehyde 3-phosphate. Reaction R08575 (BVC93_28430), as in step 7 of module M00004.
(10) From the product of step 8: Sedoheptulose 1,7-bisphosphate <=> Sedoheptulose 7-phosphate. Sedoheptulose 1,7-bisphosphate + H2O <=> Sedoheptulose 7-phosphate + Orthophosphate (R01845, EC 3.1.3.11, 3.1.3.37). Catalysed by fructose-1,6-bisphosphatase I / sedoheptulose-1,7-bisphosphatase: BVC93_25965.
(11) Sedoheptulose 7-phosphate + D-Glyceraldehyde 3-phosphate <=> D-Ribose 5-phosphate + D-Xylulose 5-phosphate. Reaction R01641 (BVC93_25795, BVC93_28425), as in step 6 of module M00004.
(12) D-Ribose 5-phosphate <=> D-Ribulose 5-phosphate. Reaction R01056 (BVC93_20645, BVC93_27770), as in step 5 of module M00004.
(13) From the product of step 11: D-Xylulose 5-phosphate <=> D-Ribulose 5-phosphate. Reaction R01529 (BVC93_08055, BVC93_25800, BVC93_28640), as in step 4 of module M00004.
(14) D-Ribulose 5-phosphate <=> D-Ribulose 1,5-bisphosphate. Reaction R01523.

[Reductive citrate cycle (Arnon-Buchanan cycle) (module M00173, partly present)]
(1) Acetyl-CoA <=> Pyruvate. 2 Reduced ferredoxin + Acetyl-CoA + CO2 + 2 H+ <=> 2 Oxidized ferredoxin + Pyruvate + CoA (R01196, EC 1.2.7.11). Catalysed by 2-oxoglutarate/2-oxoacid ferredoxin oxidoreductase subunit alpha: BVC93_20840; 2-oxoglutarate/2-oxoacid ferredoxin oxidoreductase subunit beta: BVC93_20845.
(2) Pyruvate <=> Phosphoenolpyruvate. ATP + Pyruvate + H2O <=> AMP + Phosphoenolpyruvate + Orthophosphate (R00199, EC 2.7.9.2). Catalysed by pyruvate, water dikinase: BVC93_25005.
(3) Phosphoenolpyruvate <=> Oxaloacetate. Reaction R00345 (BVC93_28485), as in step 1 of module M00168.
Alternative to steps 2-3: Pyruvate <=> Oxaloacetate. ATP + Pyruvate + HCO3- <=> ADP + Orthophosphate + Oxaloacetate (R00344, EC 6.4.1.1). Catalysed by pyruvate carboxylase: BVC93_30585.
(4) Oxaloacetate <=> (S)-Malate. Reaction R00342 (BVC93_02405), as in step 2 of module M00168.
(5) (S)-Malate <=> Fumarate. (S)-Malate <=> Fumarate + H2O (R01082, EC 4.2.1.2). Catalysed by fumarate hydratase, class II: aspA (BVC93_17830).
(6) Fumarate <=> Succinate. Quinone + Succinate <=> Hydroquinone + Fumarate (R02164, EC 1.3.5.1). Catalysed by succinate dehydrogenase iron-sulfur subunit: BVC93_02930, BVC93_15505; succinate dehydrogenase cytochrome b subunit: BVC93_02915; succinate dehydrogenase membrane anchor subunit: BVC93_02920.
(7) Succinate <=> Succinyl-CoA. ATP + Succinate + CoA <=> ADP + Orthophosphate + Succinyl-CoA (R00405, EC 6.2.1.5). Catalysed by succinyl-CoA synthetase alpha subunit: BVC93_06575; succinyl-CoA synthetase beta subunit: BVC93_06580.
(8) Succinyl-CoA <=> 2-Oxoglutarate. 2 Reduced ferredoxin + Succinyl-CoA + CO2 + 2 H+ <=> 2 Oxidized ferredoxin + 2-Oxoglutarate + CoA (R01197, EC 1.2.7.11, 1.2.7.3). Catalysed by 2-oxoglutarate/2-oxoacid ferredoxin oxidoreductase subunit alpha: BVC93_20840; 2-oxoglutarate/2-oxoacid ferredoxin oxidoreductase subunit beta: BVC93_20845.
(9) 2-Oxoglutarate <=> Isocitrate. Isocitrate + NADP+ <=> 2-Oxoglutarate + CO2 + NADPH + H+ (R00267, EC 1.1.1.42). Catalysed by isocitrate dehydrogenase: BVC93_25690.
(10) Isocitrate <=> cis-Aconitate. Reaction R01900.
(11) cis-Aconitate <=> Citrate. Reaction R01325.
(12) Citrate <=> (3S)-Citryl-CoA. Reaction R01322.
(13) (3S)-Citryl-CoA <=> Oxaloacetate + Acetyl-CoA. Reaction R00354.

[F420 biosynthesis, archaea (module M00378, partly present)]
(1) 5-Amino-6-(1-D-ribitylamino)uracil <=> 5-Amino-5-(4-hydroxybenzyl)-6-(D-ribitylimino)-5,6-dihydrouracil. 5-Amino-6-(1-D-ribitylamino)uracil + L-Tyrosine + S-Adenosyl-L-methionine <=> 5-Amino-5-(4-hydroxybenzyl)-6-(D-ribitylimino)-5,6-dihydrouracil + Iminoglycine + L-Methionine + 5'-Deoxyadenosine (R12161, EC 2.5.1.147). Catalysed by FO synthase: fbiC (BVC93_18345).
(2) 5-Amino-5-(4-hydroxybenzyl)-6-(D-ribitylimino)-5,6-dihydrouracil <=> 7,8-Didemethyl-8-hydroxy-5-deazariboflavin. 5-Amino-5-(4-hydroxybenzyl)-6-(D-ribitylimino)-5,6-dihydrouracil + S-Adenosyl-L-methionine <=> 7,8-Didemethyl-8-hydroxy-5-deazariboflavin + Ammonia + L-Methionine + 5'-Deoxyadenosine (R12162, EC 4.3.1.32). Catalysed by FO synthase: fbiC.
(3) New starting compound: (2S)-2-Phospholactate <=> (2S)-Lactyl-2-diphospho-5'-guanosine. (2S)-2-Phospholactate + GTP <=> (2S)-Lactyl-2-diphospho-5'-guanosine + Diphosphate (R09397, EC 2.7.7.68). Catalysed by 2-phospho-L-lactate/phosphoenolpyruvate guanylyltransferase: BVC93_21860, BVC93_30675.
(4) (2S)-Lactyl-2-diphospho-5'-guanosine + 7,8-Didemethyl-8-hydroxy-5-deazariboflavin <=> Coenzyme F420-0. 7,8-Didemethyl-8-hydroxy-5-deazariboflavin + (2S)-Lactyl-2-diphospho-5'-guanosine <=> Coenzyme F420-0 + GMP (R09398, EC 2.7.8.28). Catalysed by LPPG:FO 2-phospho-L-lactate transferase: BVC93_02290.
(5) Coenzyme F420-0 <=> Coenzyme F420-1. Coenzyme F420-0 + GTP + L-Glutamate <=> Coenzyme F420-1 + GDP + Orthophosphate (R09399, EC 6.3.2.31). Catalysed by dehydro coenzyme F420 reductase / coenzyme F420-0:L-glutamate ligase / coenzyme F420-1:gamma-L-glutamate ligase: BVC93_02295.
(6) Coenzyme F420-1 <=> Coenzyme F420. Coenzyme F420-1 + GTP + L-Glutamate <=> Coenzyme F420 + GDP + Orthophosphate (R09400, EC 6.3.2.34). Catalysed by dehydro coenzyme F420 reductase / coenzyme F420-0:L-glutamate ligase / coenzyme F420-1:gamma-L-glutamate ligase: BVC93_02295.

[Methylcitrate cycle (module M00982, partly present)]
(1) Oxaloacetate + Propanoyl-CoA <=> 2-Methylcitrate. 2-Methylcitrate + CoA <=> Propanoyl-CoA + Oxaloacetate + H2O (R00931, EC 2.3.3.5). Catalysed by 2-methylcitrate synthase: BVC93_00960.
(2) 2-Methylcitrate <=> 2-Methyl-trans-aconitate. Reaction R11263.
(3) 2-Methyl-trans-aconitate <=> (Z)-But-2-ene-1,2,3-tricarboxylate. Reaction R11264.
Alternative to steps 2-3: 2-Methylcitrate <=> (Z)-But-2-ene-1,2,3-tricarboxylate. 2-Methylcitrate <=> (Z)-But-2-ene-1,2,3-tricarboxylate + H2O (R04424, EC 4.2.1.79). Catalysed by 2-methylcitrate dehydratase: BVC93_00950, BVC93_22040.
(4) (Z)-But-2-ene-1,2,3-tricarboxylate <=> (2S,3R)-3-Hydroxybutane-1,2,3-tricarboxylate. Reaction R04425.
(5) (2S,3R)-3-Hydroxybutane-1,2,3-tricarboxylate <=> Succinate. (2S,3R)-3-Hydroxybutane-1,2,3-tricarboxylate <=> Pyruvate + Succinate (R00409, EC 4.1.3.30). Catalysed by isocitrate/methylisocitrate lyase: BVC93_05785, BVC93_27125; methylisocitrate lyase: BVC93_00955.
(6) Succinate <=> Fumarate. Reaction R02164 (BVC93_02930, BVC93_15505, BVC93_02915, BVC93_02920), as in step 6 of module M00173.
(7) Fumarate <=> (S)-Malate. Reaction R01082 (aspA), as in step 5 of module M00173.
(8) (S)-Malate <=> Oxaloacetate. Reaction R00342 (BVC93_02405), as in step 2 of module M00168. Alternatively: (S)-Malate + Quinone <=> Oxaloacetate + Hydroquinone (R00361, EC 1.1.5.4). Catalysed by malate dehydrogenase (quinone): BVC93_30095.

[Assimilatory sulfate reduction, sulfate => H2S (module M00176, partly present)]
(1) Sulfate <=> Adenylyl sulfate. ATP + Sulfate <=> Diphosphate + Adenylyl sulfate (R00529, EC 2.7.7.4). Catalysed by bifunctional enzyme CysN/CysC: BVC93_15835, BVC93_19300; sulfate adenylyltransferase subunit 2: BVC93_15840, BVC93_19295.
(2) Adenylyl sulfate <=> 3'-Phosphoadenylyl sulfate. ATP + Adenylyl sulfate <=> ADP + 3'-Phosphoadenylyl sulfate (R00509, EC 2.7.1.25). Catalysed by bifunctional enzyme CysN/CysC: BVC93_15835, BVC93_19300.
(3) 3'-Phosphoadenylyl sulfate <=> Sulfite. Thioredoxin + 3'-Phosphoadenylyl sulfate <=> Thioredoxin disulfide + Sulfite + Adenosine 3',5'-bisphosphate (R02021, EC 1.8.4.8). Catalysed by phosphoadenosine phosphosulfate reductase: BVC93_21285.
(4) Sulfite <=> Hydrogen sulfide. Hydrogen sulfide + 3 NADP+ + 3 H2O <=> Sulfite + 3 NADPH + 3 H+ (R00858, EC 1.8.1.2). Catalysed by sulfite reductase (NADPH) flavoprotein alpha-component: BVC93_10375, BVC93_23455.

[Nicotinate degradation, nicotinate => fumarate (module M00622, partly present)]
(1) Nicotinate <=> 6-Hydroxynicotinate. Nicotinate + H2O + 2 Ferricytochrome <=> 6-Hydroxynicotinate + 2 Ferrocytochrome + 2 H+ (R09473, EC 1.17.2.1). Catalysed by nicotinate dehydrogenase subunit A: BVC93_07565.
(2) 6-Hydroxynicotinate <=> 2,5-Dihydroxypyridine. Reaction R08764.
(3) 2,5-Dihydroxypyridine <=> N-Formylmaleamic acid. 2,5-Dihydroxypyridine + Oxygen <=> N-Formylmaleamic acid (R09125, EC 1.13.11.9). Catalysed by 2,5-dihydroxypyridine 5,6-dioxygenase: BVC93_06675, BVC93_12850.
(4) N-Formylmaleamic acid <=> Maleamate. N-Formylmaleamic acid + H2O <=> Maleamate + Formate (R09126, EC 3.5.1.106). Catalysed by N-formylmaleamate deformylase: BVC93_12845.
(5) Maleamate <=> Maleic acid. Reaction R03540.
(6) Maleic acid <=> Fumarate (R01087, EC 5.2.1.1). Catalysed by maleate isomerase: BVC93_07915, BVC93_10275, BVC93_12865, BVC93_26250.

[Semi-phosphorylative Entner-Doudoroff pathway, gluconate => glycerate-3P (module M00308, partly present)]
(1) D-Gluconic acid <=> 2-Dehydro-3-deoxy-D-gluconate. Reaction R01538.
(2) 2-Dehydro-3-deoxy-D-gluconate <=> 2-Dehydro-3-deoxy-6-phospho-D-gluconate. ATP + 2-Dehydro-3-deoxy-D-gluconate <=> ADP + 2-Dehydro-3-deoxy-6-phospho-D-gluconate (R01541, EC 2.7.1.45). Catalysed by 2-dehydro-3-deoxygluconokinase: BVC93_17045.
(3) 2-Dehydro-3-deoxy-6-phospho-D-gluconate <=> D-Glyceraldehyde 3-phosphate + Pyruvate (R05605, EC 4.1.2.14). Catalysed by 2-dehydro-3-deoxyphosphogluconate aldolase / (4S)-4-hydroxy-2-oxoglutarate aldolase: BVC93_17040.
(4) D-Glyceraldehyde 3-phosphate <=> 3-Phospho-D-glyceroyl phosphate. Reaction R01061 (BVC93_28520), as in step 3 of module M00165.
(5) 3-Phospho-D-glyceroyl phosphate <=> 3-Phospho-D-glycerate. Reaction R01512 (BVC93_28515), as in step 2 of module M00165.

[Catechol ortho-cleavage, catechol => 3-oxoadipate (module M00568, partly present)]
(1) Catechol <=> cis,cis-Muconate. Catechol + Oxygen <=> cis,cis-Muconate (R00817, EC 1.13.11.1). Catalysed by catechol 1,2-dioxygenase: BVC93_00515, BVC93_12720.
(2) cis,cis-Muconate <=> (S)-5-Oxo-2,5-dihydrofuran-2-acetate. Reaction R06989.
(3) (S)-5-Oxo-2,5-dihydrofuran-2-acetate <=> 2-Oxo-2,3-dihydrofuran-5-acetate (R06990, EC 5.3.3.4). Catalysed by muconolactone D-isomerase: BVC93_00510.
(4) 2-Oxo-2,3-dihydrofuran-5-acetate <=> 3-Oxoadipate. 2-Oxo-2,3-dihydrofuran-5-acetate + H2O <=> 3-Oxoadipate (R02991, EC 3.1.1.24). Catalysed by 3-oxoadipate enol-lactonase: BVC93_00535.

[Assimilatory nitrate reduction, nitrate => ammonia (module M00531, partly present)]
(1) Nitrate <=> Nitrite. Reaction R00791 or R00794 or R00796 or R00798.
(2) Nitrite <=> Ammonia. Ammonia + 3 NAD+ + 2 H2O <=> Nitrite + 3 NADH + 3 H+ (R00787, EC 1.7.1.15, 1.7.1.4). Catalysed by nitrite reductase (NADH) large subunit: BVC93_15535; nitrite reductase (NADH) small subunit: BVC93_15540; nitrite reductase [NAD(P)H] small subunit: BVC93_12935, BVC93_23435; nitrite reductase [NAD(P)H] large subunit: BVC93_23440. Alternatively: Ammonia + 3 NADP+ + 2 H2O <=> Nitrite + 3 NADPH + 3 H+ (R00789, EC 1.7.1.4). Catalysed by nitrite reductase [NAD(P)H] small subunit: BVC93_12935, BVC93_23435; nitrite reductase [NAD(P)H] large subunit: BVC93_23440.

[Further reactions]
Acetyl-CoA <=> Malonyl-CoA. ATP + Acetyl-CoA + HCO3- <=> ADP + Orthophosphate + Malonyl-CoA (R00742, EC 6.4.1.2). Catalysed by acetyl-CoA carboxylase biotin carboxyl carrier protein: BVC93_02015; acetyl-CoA/propionyl-CoA/long-chain acyl-CoA carboxylase, biotin carboxylase, biotin carboxyl carrier protein: BVC93_02395; acetyl-CoA/propionyl-CoA carboxylase carboxyl transferase subunit: BVC93_22715.
3-Hydroxypropionyl-CoA <=> Propenoyl-CoA. 3-Hydroxypropionyl-CoA <=> Propenoyl-CoA + H2O (R03045, EC 4.2.1.17). Catalysed by enoyl-CoA hydratase: BVC93_00350, BVC93_17685, BVC93_20375, BVC93_28330, BVC93_32300; 3-hydroxyacyl-CoA dehydrogenase / enoyl-CoA hydratase / 3-hydroxybutyryl-CoA epimerase: BVC93_07700.
Propenoyl-CoA <=> Propanoyl-CoA. Propanoyl-CoA + NADP+ <=> Propenoyl-CoA + NADPH + H+ (R00919, EC 1.3.1.-). Catalysed by acrylyl-CoA reductase (NADPH): BVC93_01230, BVC93_32355.
Propanoyl-CoA <=> (S)-Methylmalonyl-CoA. ATP + Propanoyl-CoA + HCO3- <=> ADP + Orthophosphate + (S)-Methylmalonyl-CoA (R01859, EC 6.4.1.3). Catalysed by acetyl-CoA/propionyl-CoA/long-chain acyl-CoA carboxylase, biotin carboxylase, biotin carboxyl carrier protein: BVC93_02395; acetyl-CoA/propionyl-CoA carboxylase carboxyl transferase subunit: BVC93_22715; propionyl-CoA/long-chain acyl-CoA carboxylase carboxyl transferase subunit: BVC93_02365; acyl-CoA carboxylase epsilon subunit: BVC93_02370.
(S)-Methylmalonyl-CoA <=> (R)-Methylmalonyl-CoA. (R)-Methylmalonyl-CoA <=> (S)-Methylmalonyl-CoA (R02765, EC 5.1.99.1). Catalysed by methylmalonyl-CoA/ethylmalonyl-CoA epimerase: BVC93_19725.
(R)-Methylmalonyl-CoA <=> Succinyl-CoA (R00833, EC 5.4.99.2). Catalysed by methylmalonyl-CoA mutase: BVC93_28235, BVC93_28240.
2-Methylfumaryl-CoA <=> 3-Methylfumaryl-CoA (R09283, EC 5.4.1.3). Catalysed by 2-methylfumaryl-CoA isomerase: BVC93_14595.
3-Methylfumaryl-CoA <=> (3S)-Citramalyl-CoA. 3-Methylfumaryl-CoA + H2O <=> (3S)-Citramalyl-CoA (R09282, EC 4.2.1.153). Catalysed by 3-methylfumaryl-CoA hydratase: BVC93_14690.
Succinate semialdehyde <=> 4-Hydroxybutanoic acid. 4-Hydroxybutanoic acid + NADP+ <=> Succinate semialdehyde + H+ + NADPH (R09281, EC 1.1.1.-). Catalysed by succinate semialdehyde reductase (NADPH): BVC93_20560.
Crotonoyl-CoA <=> (S)-3-Hydroxybutanoyl-CoA. (S)-3-Hydroxybutanoyl-CoA <=> Crotonoyl-CoA + H2O (R03026, EC 4.2.1.17). Catalysed by enoyl-CoA hydratase: BVC93_00350, BVC93_17685, BVC93_20375, BVC93_28330, BVC93_32300; 3-hydroxyacyl-CoA dehydrogenase / enoyl-CoA hydratase / 3-hydroxybutyryl-CoA epimerase: BVC93_07700.
(S)-3-Hydroxybutanoyl-CoA <=> Acetoacetyl-CoA. (S)-3-Hydroxybutanoyl-CoA + NAD+ <=> Acetoacetyl-CoA + NADH + H+ (R01975, EC 1.1.1.35). Catalysed by 3-hydroxyacyl-CoA dehydrogenase / enoyl-CoA hydratase / 3-hydroxybutyryl-CoA epimerase: BVC93_07700.
Acetoacetyl-CoA <=> Acetyl-CoA. 2 Acetyl-CoA <=> CoA + Acetoacetyl-CoA (R00238, EC 2.3.1.16, 2.3.1.9). Catalysed by acetyl-CoA C-acetyltransferase: BVC93_06555, BVC93_07705, BVC93_08845, BVC93_12630, BVC93_13070, BVC93_15485, BVC93_17705, BVC93_19135, BVC93_19730, BVC93_26450; acetyl-CoA acyltransferase: BVC93_09130, BVC93_09195, BVC93_17625, BVC93_18085, BVC93_28945.
2-Hydroxymuconate <=> gamma-Oxalocrotonate (R03966, EC 5.3.2.6). Catalysed by 4-oxalocrotonate tautomerase: BVC93_14945.
2-Hydroxy-5-methyl-cis,cis-muconate <=> 2-Oxo-5-methyl-cis-muconate (R05389, EC 5.3.2.6). Catalysed by 4-oxalocrotonate tautomerase: BVC93_14945.
(2S)-Ethylmalonyl-CoA <=> (2R)-Ethylmalonyl-CoA (R09979, EC 5.1.99.1). Catalysed by methylmalonyl-CoA/ethylmalonyl-CoA epimerase: BVC93_19725.
Oxaloacetate + Acetyl-CoA <=> Citrate. Citrate + CoA <=> Acetyl-CoA + H2O + Oxaloacetate (R00351, EC 2.3.3.1, 2.3.3.5). Catalysed by citrate synthase: BVC93_07460, BVC93_07485; 2-methylcitrate synthase: BVC93_00960.
Isocitrate <=> Oxalosuccinate. Isocitrate + NADP+ <=> Oxalosuccinate + NADPH + H+ (R01899, EC 1.1.1.42). Catalysed by isocitrate dehydrogenase: BVC93_25690.
Oxalosuccinate <=> 2-Oxoglutarate. Oxalosuccinate <=> 2-Oxoglutarate + CO2 (R00268, EC 1.1.1.42). Catalysed by isocitrate dehydrogenase: BVC93_25690.
2-Oxoglutarate <=> L-Glutamate. L-Glutamate + NADP+ + H2O <=> 2-Oxoglutarate + Ammonia + NADPH + H+ (R00248, EC 1.4.1.13, 1.4.1.3). Catalysed by glutamate dehydrogenase (NAD(P)+): BVC93_32345; glutamate synthase (NADPH) large chain: BVC93_11375; glutamate synthase (NADPH) small chain: gltD (BVC93_11370), gltD (BVC93_27870).
5-Aminopentanoate <=> 5-Oxopentanoate. 5-Aminopentanoate + 2-Oxoglutarate <=> 5-Oxopentanoate + L-Glutamate (R02274, EC 2.6.1.48). Catalysed by 4-aminobutyrate aminotransferase / (S)-3-amino-2-methylpropionate transaminase / 5-aminovalerate transaminase: BVC93_08595, BVC93_29175.
5-Oxopentanoate <=> Glutarate. 5-Oxopentanoate + NAD+ + H2O <=> Glutarate + NADH + H+ (R02401, EC 1.2.1.20). Catalysed by succinate-semialdehyde dehydrogenase / glutarate-semialdehyde dehydrogenase: BVC93_06620, BVC93_07835, BVC93_10665, BVC93_24720.
Glycine <=> L-Serine. 5,10-Methylenetetrahydrofolate + Glycine + H2O <=> Tetrahydrofolate + L-Serine (R00945, EC 2.1.2.1). Catalysed by glycine hydroxymethyltransferase: BVC93_17795.
D-Glycerate <=> 2-Phospho-D-glycerate. D-Glycerate + ATP <=> 2-Phospho-D-glycerate + ADP (R08572, EC 2.7.1.165). Catalysed by glycerate 2-kinase: BVC93_23080, BVC93_32610.
2-Phospho-D-glycerate <=> Phosphoenolpyruvate. 2-Phospho-D-glycerate <=> Phosphoenolpyruvate + H2O (R00658, EC 4.2.1.11). Catalysed by enolase 1/2/3: BVC93_17245.
p-Tolualdehyde <=> Toluate. p-Tolualdehyde + NADP+ + H2O <=> Toluate + NADPH + H+ (R05289, EC 1.2.1.28). Catalysed by benzaldehyde dehydrogenase (NAD): BVC93_08470.
2-Methylbenzaldehyde <=> o-Toluate. 2-Methylbenzaldehyde + NADP+ + H2O <=> o-Toluate + NADPH + H+ (R05663, EC 1.2.1.28). Catalysed by benzaldehyde dehydrogenase (NAD): BVC93_08470.
3-Methylbenzaldehyde <=> m-Methylbenzoate. 3-Methylbenzaldehyde + NADP+ + H2O <=> m-Methylbenzoate + NADPH + H+ (R05664, EC 1.2.1.28). Catalysed by benzaldehyde dehydrogenase (NAD): BVC93_08470.
2-(1,2-Epoxy-1,2-dihydrophenyl)acetyl-CoA <=> 2-Oxepin-2(3H)-ylideneacetyl-CoA (R09837, EC 5.3.3.18). Catalysed by 2-(1,2-epoxy-1,2-dihydrophenyl)acetyl-CoA isomerase: BVC93_22940.
3-Oxo-5,6-dehydrosuberyl-CoA <=> 5-Carboxy-2-pentenoyl-CoA. 3-Oxo-5,6-dehydrosuberyl-CoA + CoA <=> 5-Carboxy-2-pentenoyl-CoA + Acetyl-CoA (R09839, EC 2.3.1.223). Catalysed by 2-(1,2-epoxy-1,2-dihydrophenyl)acetyl-CoA isomerase: BVC93_22940.
5-Carboxy-2-pentenoyl-CoA <=> (3S)-3-Hydroxyadipyl-CoA. 5-Carboxy-2-pentenoyl-CoA + H2O <=> (3S)-3-Hydroxyadipyl-CoA (R06942, EC 4.2.1.17). Catalysed by enoyl-CoA hydratase: BVC93_00350, BVC93_17685, BVC93_20375, BVC93_28330, BVC93_32300; 3-hydroxyacyl-CoA dehydrogenase / enoyl-CoA hydratase / 3-hydroxybutyryl-CoA epimerase: BVC93_07700.
(3S)-3-Hydroxyadipyl-CoA <=> 3-Oxoadipyl-CoA. (3S)-3-Hydroxyadipyl-CoA + NAD+ <=> 3-Oxoadipyl-CoA + NADH + H+ (R06941, EC 1.1.1.157, 1.1.1.35). Catalysed by 3-hydroxybutyryl-CoA dehydrogenase: BVC93_05780; 3-hydroxyacyl-CoA dehydrogenase / enoyl-CoA hydratase / 3-hydroxybutyryl-CoA epimerase: BVC93_07700.
3-Oxoadipyl-CoA <=> Succinyl-CoA. Succinyl-CoA + Acetyl-CoA <=> CoA + 3-Oxoadipyl-CoA (R00829, EC 2.3.1.16). Catalysed by acetyl-CoA acyltransferase: BVC93_09130, BVC93_09195, BVC93_17625, BVC93_18085, BVC93_28945.
5,10-Methylenetetrahydromethanopterin <=> 5-Methyl-5,6,7,8-tetrahydromethanopterin. 5,10-Methylenetetrahydromethanopterin + Reduced coenzyme F420 <=> 5-Methyl-5,6,7,8-tetrahydromethanopterin + Coenzyme F420 (R04464, EC 1.5.98.2). Catalysed by 5,10-methylenetetrahydromethanopterin reductase: BVC93_04905, BVC93_07250.
Acetate <=> Acetyl-CoA. ATP + Acetate + CoA <=> AMP + Diphosphate + Acetyl-CoA (R00235, EC 6.2.1.1). Catalysed by acetyl-CoA synthetase: BVC93_07355, BVC93_09880.
10-Formyltetrahydrofolate <=> 5,10-Methenyltetrahydrofolate. 5,10-Methenyltetrahydrofolate + H2O <=> 10-Formyltetrahydrofolate + H+ (R01655, EC 3.5.4.9). Catalysed by methylenetetrahydrofolate dehydrogenase (NADP+) / methenyltetrahydrofolate cyclohydrolase: BVC93_03075.
5,10-Methenyltetrahydrofolate <=> 5,10-Methylenetetrahydrofolate. 5,10-Methylenetetrahydrofolate + NADP+ <=> 5,10-Methenyltetrahydrofolate + NADPH (R01220, EC 1.5.1.5). Catalysed by methylenetetrahydrofolate dehydrogenase (NADP+) / methenyltetrahydrofolate cyclohydrolase: BVC93_03075.
5,10-Methylenetetrahydrofolate <=> 5-Methyltetrahydrofolate. 5-Methyltetrahydrofolate + NAD+ <=> 5,10-Methylenetetrahydrofolate + NADH + H+ (R07168, EC 1.5.1.54). Catalysed by methylenetetrahydrofolate reductase (NADH): BVC93_23245.
(2R)-3-Sulfolactate <=> 3-Sulfopyruvate. (2R)-3-Sulfolactate + NAD+ <=> 3-Sulfopyruvate + NADH + H+ (R07136, EC 1.1.1.37). Catalysed by malate dehydrogenase: BVC93_02405.
D-Glyceraldehyde <=> D-Glycerate. D-Glyceraldehyde + H2O + Oxidized ferredoxin <=> D-Glycerate + H+ + Reduced ferredoxin (R08571, EC 1.2.7.5). Catalysed by aldehyde:ferredoxin oxidoreductase: BVC93_32480.
L-Aspartate <=> 4-Phospho-L-aspartate. ATP + L-Aspartate <=> ADP + 4-Phospho-L-aspartate (R00480, EC 2.7.2.4). Catalysed by aspartate kinase: BVC93_10445.
4-Phospho-L-aspartate <=> L-Aspartate 4-semialdehyde. L-Aspartate 4-semialdehyde + Orthophosphate + NADP+ <=> 4-Phospho-L-aspartate + NADPH + H+ (R02291, EC 1.2.1.11). Catalysed by aspartate-semialdehyde dehydrogenase: BVC93_10440.
2-Hydroxycyclohexane-1-carbonyl-CoA <=> 2-Oxocyclohexane-1-carbonyl-CoA. 2-Hydroxycyclohexane-1-carbonyl-CoA + NAD+ <=> 2-Oxocyclohexane-1-carbonyl-CoA + NADH + H+ (R05582, EC 1.1.1.-). Catalysed by 2-hydroxycyclohexanecarboxyl-CoA dehydrogenase: BVC93_13540.
3-Oxopropanoate <=> Acetyl-CoA. 3-Oxopropanoate + CoA + NAD+ <=> Acetyl-CoA + CO2 + NADH + H+ (R00705, EC 1.2.1.18, 1.2.1.27). Catalysed by malonate-semialdehyde dehydrogenase (acetylating) / methylmalonate-semialdehyde dehydrogenase: BVC93_03875, BVC93_20005, BVC93_32365.
3-Oxopropanoate <=> Acetyl-CoA. 3-Oxopropanoate + CoA + NADP+ <=> Acetyl-CoA + CO2 + NADPH + H+ (R00706, EC 1.2.1.18). Catalysed by malonate-semialdehyde dehydrogenase (acetylating) / methylmalonate-semialdehyde dehydrogenase: BVC93_03875, BVC93_20005, BVC93_32365.
Benzaldehyde <=> Benzoate. Benzaldehyde + NAD+ + H2O <=> Benzoate + NADH + H+ (R01419, EC 1.2.1.28). Catalysed by benzaldehyde dehydrogenase (NAD): BVC93_08470.
Acetaldehyde <=> Acetate. Acetaldehyde + NAD+ + H2O <=> Acetate + NADH + H+ (R00710, EC 1.2.1.3). Catalysed by aldehyde dehydrogenase (NAD+): BVC93_08555, BVC93_12425, BVC93_15395, BVC93_26445, BVC93_32340.
Acetate <=> Acetyl-CoA. ATP + Acetate + CoA <=> ADP + Acetyl-CoA + Orthophosphate (R00229, EC 6.2.1.13). Catalysed by acetate---CoA ligase (ADP-forming): BVC93_01725, BVC93_20070.
Glycolate <=> Glyoxylate. Glycolate + Oxygen <=> Glyoxylate + Hydrogen peroxide (R00475, EC 1.1.3.15). Catalysed by glycolate dehydrogenase FAD-linked subunit: BVC93_01660; glycolate dehydrogenase FAD-binding subunit: BVC93_32595.
Glycolate <=> Glyoxylate. Glycolate + Acceptor <=> Glyoxylate + Reduced acceptor (R00476, EC 1.1.99.14). Catalysed by glycolate dehydrogenase FAD-linked subunit: BVC93_01660; glycolate dehydrogenase FAD-binding subunit: BVC93_32595.
Succinate + 2-Hydroxy-2,4-pentadienoate <=> 2-Hydroxy-6-oxonona-2,4-diene-1,9-dioate. 2-Hydroxy-2,4-pentadienoate + Succinate <=> 2-Hydroxy-6-oxonona-2,4-diene-1,9-dioate + H2O (R02603, EC 3.7.1.14). Catalysed by 2-hydroxy-6-oxonona-2,4-dienedioate hydrolase: BVC93_18885.
Pyruvate <=> Phosphoenolpyruvate. ATP + Pyruvate <=> ADP + Phosphoenolpyruvate (R00200, EC 2.7.1.40). Catalysed by pyruvate kinase: BVC93_27865.
Phosphoenolpyruvate <=> Enolpyruvoyl-2-diphospho-5'-guanosine. Phosphoenolpyruvate + GTP <=> Enolpyruvoyl-2-diphospho-5'-guanosine + Diphosphate (R12646, EC 2.7.7.105). Catalysed by 2-phospho-L-lactate/phosphoenolpyruvate guanylyltransferase: BVC93_21860, BVC93_30675.
Enolpyruvoyl-2-diphospho-5'-guanosine + 7,8-Didemethyl-8-hydroxy-5-deazariboflavin <=> Dehydro coenzyme F420-0. Enolpyruvoyl-2-diphospho-5'-guanosine + 7,8-Didemethyl-8-hydroxy-5-deazariboflavin <=> GMP + Dehydro coenzyme F420-0 (R12648, EC 2.7.8.28). Catalysed by LPPG:FO 2-phospho-L-lactate transferase: BVC93_02290.
Dehydro coenzyme F420-0 <=> Coenzyme F420-0. Coenzyme F420-0 + FMN <=> Dehydro coenzyme F420-0 + Reduced FMN (R12720, EC 1.3.8.17). Catalysed by dehydro coenzyme F420 reductase / coenzyme F420-0:L-glutamate ligase / coenzyme F420-1:gamma-L-glutamate ligase: BVC93_02295.
Pyruvate <=> Acetyl-CoA. Pyruvate + CoA + NAD+ <=> Acetyl-CoA + CO2 + NADH + H+ (R00209, EC 1.2.1.104). Catalysed by pyruvate dehydrogenase E1 component: BVC93_14650, BVC93_22020, BVC93_22745; dihydrolipoyl dehydrogenase: BVC93_05820; pyruvate dehydrogenase E2 component (dihydrolipoyllysine-residue acetyltransferase): BVC93_07815, BVC93_16555, BVC93_23030.
Pyruvate + Succinate semialdehyde <=> 2,4-Dihydroxyhept-2-enedioate. Succinate semialdehyde + Pyruvate <=> 2,4-Dihydroxyhept-2-enedioate (R01647, EC 4.1.2.52). Catalysed by 4-hydroxy-2-oxoheptanedioate aldolase: BVC93_09345.
Succinate semialdehyde <=> Succinate. Succinate semialdehyde + NAD+ + H2O <=> Succinate + NADH + H+ (R00713, EC 1.2.1.16). Catalysed by succinate-semialdehyde dehydrogenase / glutarate-semialdehyde dehydrogenase: BVC93_06620, BVC93_07835, BVC93_10665, BVC93_24720.
Succinate semialdehyde <=> Succinate. Succinate semialdehyde + NADP+ + H2O <=> Succinate + NADPH + H+ (R00714, EC 1.2.1.16, 1.2.1.79). Catalysed by succinate-semialdehyde dehydrogenase / glutarate-semialdehyde dehydrogenase: BVC93_06620, BVC93_07835, BVC93_10665, BVC93_24720.
(S)-3-Hydroxybutanoyl-CoA <=> Acetoacetyl-CoA. (S)-3-Hydroxybutanoyl-CoA + NADP+ <=> Acetoacetyl-CoA + NADPH + H+ (R01976, EC 1.1.1.157). Catalysed by 3-hydroxybutyryl-CoA dehydrogenase: BVC93_05780.
4-Methylcatechol <=> 3-Methyl-cis,cis-hexadienedioate. 4-Methylcatechol + Oxygen <=> 3-Methyl-cis,cis-hexadienedioate (R05299, EC 1.13.11.1). Catalysed by catechol 1,2-dioxygenase: BVC93_00515, BVC93_12720.
Oxaloacetate <=> Phosphoenolpyruvate. GTP + Oxaloacetate <=> GDP + Phosphoenolpyruvate + CO2 (R00431, EC 4.1.1.32). Catalysed by phosphoenolpyruvate carboxykinase (GTP): BVC93_15295.
Oxaloacetate <=> Phosphoenolpyruvate. ITP + Oxaloacetate <=> IDP + Phosphoenolpyruvate + CO2 (R00726, EC 4.1.1.32). Catalysed by phosphoenolpyruvate carboxykinase (GTP): BVC93_15295.
Adipate semialdehyde <=> Adipate. Adipate semialdehyde + NADP+ + H2O <=> Adipate + NADPH + H+ (R05099, EC 1.2.1.4). Catalysed by NADP-dependent aldehyde dehydrogenase: BVC93_03135, BVC93_12320, BVC93_32530.
L-Glutamate <=> L-Glutamine. 2 L-Glutamate + NADP+ <=> L-Glutamine + 2-Oxoglutarate + NADPH + H+ (R00114, EC 1.4.1.13). Catalysed by glutamate synthase (NADPH) large chain: BVC93_11375; glutamate synthase (NADPH) small chain: gltD.
L-Glutamate <=> 2-Oxoglutarate. L-Glutamate + NAD+ + H2O <=> 2-Oxoglutarate + Ammonia + NADH + H+ (R00243, EC 1.4.1.2, 1.4.1.3). Catalysed by glutamate dehydrogenase (NAD(P)+): BVC93_32345; glutamate dehydrogenase: BVC93_20570.
